One subsystem of 165186.0 (lanl/friendlyNets), a genome-scale metabolic model of uncultured Ruminococcus sp.: 62 reactions and 82 genes.
The model file names no subsystems; reactions are grouped by the subsystem or pathway that their identifiers have in BiGG, VMH, KEGG or MetaCyc, so a group may be only a fragment of its pathway.

- XTP + H2O → XMP + PPi + 2 H+ in the cytosol. XTP pyrophosphohydrolase (EC 3.6.1.-, 3.6.1.19, 3.6.1.66), encoded by SCI40755.1 or SCI71537.1.
- H2O + ATP + L-Glutamine + XMP → PPi + AMP + L-Glutamate + 3 H+ + GMP in the cytosol. Xanthosine-5'-phosphate:L-glutamine amido-ligase (AMP-forming) (EC 6.3.5.2), encoded by SCI91917.1 or SCI99895.1 or SCI91917.1 or SCI99895.1.
- GMP + H2O → Guanosine + Phosphate in the cytosol. Guanosine 5'-monophosphate phosphohydrolase (EC 3.1.3.5), encoded by SCI64409.1 or SCI73040.1 or SCJ30677.1 or SCI88121.1.
- Phosphate + Guanosine ⇌ Guanine + Ribose 1-phosphate in the cytosol. guanosine:phosphate alpha-D-ribosyltransferase (EC 2.4.2.1, 2.4.2.15), encoded by SCI39869.1 or SCI99691.1.
- PRPP + Guanine → PPi + H+ + GMP in the cytosol. GMP:diphosphate 5-phospho-alpha-D-ribosyltransferase (EC 2.4.2.22, 2.4.2.7, 2.4.2.8), encoded by SCJ19370.1 or SCJ30721.1.
- ATP + H+ + GMP ⇌ ADP + GDP in the cytosol. ATP:GMP phosphotransferase (EC 2.7.4.8), encoded by SCJ64252.1 or SCI26523.1 or SCI71744.1.
- Phosphate + Deoxyguanosine ⇌ Guanine + deoxyribose-1-phosphate in the cytosol. Deoxyguanosine:orthophosphate ribosyltransferase (EC 2.4.2.1, 2.4.2.4), encoded by SCI39869.1 or SCI99691.1.
- H2O + H+ + Guanine → NH3 + XAN in the cytosol. Guanine aminohydrolase (EC 3.5.4.3), encoded by SCJ10966.1 or SCI79525.1 or SCJ66567.1 or SCI66372.1.
- H2O + NAD + HYXN ⇌ XAN + NADH + H+ in the cytosol. hypoxanthine:NAD+ oxidoreductase (EC 1.17.1.4), encoded by SCI66392.1 or SCI95160.1 or SCI66423.1 or SCI66405.1.
- H2O + NAD + XAN → Urate + NADH + H+ in the cytosol. xanthine:NAD+ oxidoreductase (EC 1.1.1.204, 1.17.1.4), encoded by (SCI66392.1 or SCI95160.1) and SCI66423.1 and SCI66405.1.
- PRPP + XAN → PPi + H+ + XMP in the cytosol. XMP:pyrophosphate phosphoribosyltransferase (EC 2.4.2.22, 2.4.2.8), encoded by SCI87594.1 or SCJ36928.1 or SCJ50137.1.
- H2O + XMP → Xanthosine + Phosphate in the cytosol. Xanthosine 5'-phosphate phosphohydrolase (EC 3.1.3.5), encoded by SCI73040.1 or SCJ30677.1 or SCI88121.1 or SCI64409.1.
- Phosphate + Xanthosine ⇌ XAN + Ribose 1-phosphate in the cytosol. Xanthosine:orthophosphate ribosyltransferase (EC 2.4.2.-, 2.4.2.1), encoded by SCI39869.1 or SCI99691.1.
- Phosphate + Inosine ⇌ Ribose 1-phosphate + HYXN in the cytosol. inosine:phosphate alpha-D-ribosyltransferase (EC 2.4.2.1, 2.4.2.15), encoded by SCI39869.1 or SCI99691.1.
- PRPP + HYXN → IMP + PPi + H+ in the cytosol. IMP:diphosphate phospho-D-ribosyltransferase (EC 2.4.2.8), encoded by SCJ19370.1 or SCJ30721.1.
- GTP + L-Aspartate + IMP → Phosphate + GDP + 2 H+ + Adenylosuccinate in the cytosol. IMP:L-aspartate ligase (GDP-forming) (EC 6.3.4.4), encoded by SCJ07970.1 or SCI81993.1.
- Adenylosuccinate ⇌ AMP + Fumarate in the cytosol. N6-(1,2-dicarboxyethyl)AMP AMP-lyase (fumarate-forming) (EC 4.3.2.2), encoded by SCJ54624.1 or SCI21270.1 or SCJ54624.1 or SCI21270.1.
- SAICAR ⇌ H+ + Fumarate + AICAR in the cytosol. 1-(5'-Phosphoribosyl)-5-amino-4-(N-succinocarboxamide)-imidazole AMP-lyase (EC 4.3.2.2), encoded by SCJ54624.1 or SCI21270.1.
- 10-Formyltetrahydrofolate + AICAR ⇌ Tetrahydrofolate + FAICAR in the cytosol. 10-Formyltetrahydrofolate:5'-phosphoribosyl-5-amino-4-imidazolecarboxamide formyltransferase (EC 2.1.2.3), encoded by SCJ01748.1 or SCJ12003.1 or SCI36542.1.
- 10-Formyltetrahydrofolate + GAR ⇌ H+ + Tetrahydrofolate + N-Formyl-GAR in the cytosol. 10-Formyltetrahydrofolate:5'-phosphoribosylglycinamide formyltransferase (EC 2.1.2.2), encoded by SCI40081.1 or SCJ01720.1.
- H2O + ATP + L-Glutamine + N-Formyl-GAR → ADP + Phosphate + L-Glutamate + H+ + 5'-Phosphoribosylformylglycinamidine in the cytosol. 5'-Phosphoribosylformylglycinamide:L-glutamine amido-ligase (ADP-forming) (EC 6.3.5.3), encoded by (SCI87562.1 or SCI52064.1) and (SCI87562.1 or SCI52064.1).
- 5'-Phosphoribosylformylglycinamidine + ATP → AIR + ADP + Phosphate + H+ in the cytosol. 2-(Formamido)-N1-(5-phosphoribosyl)acetamidine cyclo-ligase (ADP-forming) (EC 6.3.3.1), encoded by SCJ01698.1 or SCI40110.1.
- H2O + IMP ⇌ FAICAR in the cytosol. IMP 1,2-hydrolase (decyclizing) (EC 2.1.2.3, 3.5.4.10), encoded by SCI36530.1 or SCJ01748.1.
- H2O + IMP → Phosphate + Inosine in the cytosol. Inosine 5'-monophosphate phosphohydrolase (EC 3.1.3.5, 3.1.3.99), encoded by SCI64409.1 or SCI88121.1 or SCI73040.1 or SCJ30677.1.
- H2O + NAD + IMP ⇌ NADH + H+ + XMP in the cytosol. IMP:NAD+ oxidoreductase (EC 1.1.1.205), encoded by SCI64516.1 or SCI96310.1.
- Deoxyinosine + Phosphate ⇌ HYXN + deoxyribose-1-phosphate in the cytosol. Deoxyinosine:orthophosphate ribosyltransferase (EC 2.4.2.1, 2.4.2.4), encoded by SCI39869.1 or SCI99691.1.
- Deoxyadenosine + Phosphate ⇌ Adenine + deoxyribose-1-phosphate in the cytosol. Deoxyadenosine:orthophosphate ribosyltransferase (EC 2.4.2.1), encoded by SCI39869.1 or SCI99691.1.
- H2O + H+ + Adenine → NH3 + HYXN in the cytosol. Adenine aminohydrolase (EC 3.5.4.2), encoded by SCJ47157.1 or SCI44268.1 or SCI44239.1 or SCJ47182.1.
- Phosphate + Adenosine ⇌ Adenine + Ribose 1-phosphate in the cytosol. Adenosine:phosphate alpha-D-ribosyltransferase (EC 2.4.2.1), encoded by SCI39869.1 or SCI99691.1.
- Guanosine 3',5'-bis(diphosphate) + H2O → GDP + PPi in the cytosol. guanosine-3',5'-bis(diphosphate) 3'-diphosphohydrolase (EC 3.1.7.2), encoded by SCI44856.1 or SCI11615.1.
- ITP + H2O → PPi + 2 H+ + IMP in the cytosol. Inosine 5'-triphosphate pyrophosphohydrolase (EC 3.6.1.-, 3.6.1.19, 3.6.1.8), encoded by SCI40755.1 or SCI71537.1.
- ATP + AMP + H+ ⇌ 2 ADP in the cytosol. ATP:AMP phosphotransferase (EC 2.7.4.3), encoded by SCJ53241.1 or SCI41684.1.
- GTP + trdrd → H2O + dGTP + trdox in the cytosol. 2'-Deoxyguanosine 5'-triphosphate:oxydized-thioredoxin 2'-oxidoreductase (EC 1.17.4.2), encoded by SCI81666.1 or SCI09510.1 or SCJ36328.1.
- dGTP + Pyruvate ⇌ dGDP + Phosphoenolpyruvate + H+ in the cytosol. dGTP:pyruvate 2-O-phosphotransferase (EC 2.7.1.40), encoded by SCI64701.1 or SCI79944.1.
- Pyruvate + dATP ⇌ Phosphoenolpyruvate + H+ + dADP in the cytosol. dATP:pyruvate 2-O-phosphotransferase (EC 2.7.1.40), encoded by SCI64701.1 or SCI79944.1.
- dAMP + ATP + H+ ⇌ ADP + dADP in the cytosol. ATP:dAMP phosphotransferase (EC 2.7.4.11, 2.7.4.3), encoded by SCJ53241.1 or SCI41684.1.
- ATP + H+ + dGMP ⇌ ADP + dGDP in the cytosol. ATP:(d)GMP phosphotransferase (EC 2.7.4.12, 2.7.4.8), encoded by SCI26523.1 or SCI71744.1.
- H2O + dGTP ⇌ Deoxyguanosine + Triphosphate in the cytosol. dGTP triphosphohydrolase (EC 3.1.5.1), encoded by SCJ36173.1 or SCI98227.1.
- H2O + dGTP → PPi + 2 H+ + dGMP in the cytosol. 2'-Deoxyguanosine 5'-triphosphate diphosphohydrolase (EC 3.6.1.-, 3.6.1.19), encoded by SCI71191.1.
- dGMP + H2O → Deoxyguanosine + Phosphate in the cytosol. 2'-Deoxyguanosine 5'-monophosphate phosphohydrolase (EC 3.1.3.5), encoded by SCI64409.1 or SCI73040.1 or SCJ30677.1 or SCI88121.1.
- H2O + L-Glutamine + PRPP → 5-Phosphoribosylamine + PPi + L-Glutamate + H+ in the cytosol. 5-phosphoribosylamine:diphosphate phospho-alpha-D-ribosyltransferase (glutamate-amidating) (EC 2.4.2.14), encoded by SCI21251.1 or SCJ01676.1.
- ATP + Glycine + 5-Phosphoribosylamine → ADP + Phosphate + H+ + GAR in the cytosol. 5-Phospho-D-ribosylamine:glycine ligase (ADP-forming) (EC 6.3.4.13), encoded by SCI40065.1 or SCJ01768.1.
- H2O + AMP → Adenosine + Phosphate in the cytosol. Adenosine 5'-monophosphate phosphohydrolase (EC 3.1.3.5), encoded by SCI64409.1 or SCI88121.1.
- H2O + H+ + Adenosine → NH3 + Inosine in the cytosol. Adenosine aminohydrolase (EC 3.5.4.4), encoded by SCI39825.1.
- ATP + Adenosine → ADP + AMP + H+ in the cytosol. ATP:adenosine 5'-phosphotransferase (EC 2.7.1.20, 2.7.1.74), no gene assigned.
- 5-phosphoribosyl-5-carboxyaminoimidazole ⇌ 5'-Phosphoribosyl-4-carboxy-5-aminoimidazole in the cytosol. 5-carboxyamino-1-(5-phospho-D-ribosyl)imidazole carboxymutase (EC 5.4.99.18), encoded by SCJ01653.1 or SCI40131.1.
- 5'-Phosphoribosyl-4-carboxy-5-aminoimidazole + ATP + L-Aspartate → SAICAR + ADP + Phosphate + H+ in the cytosol. 1-(5-Phosphoribosyl)-5-amino-4-carboxyimidazole:L-aspartate ligase (ADP-forming) (EC 6.3.2.6), encoded by SCI21233.1 or SCJ47110.1.
- ADPribose + H2O → AMP + 2 H+ + ribose-5-phosphate in the cytosol. ADPribose ribophosphohydrolase (EC 3.6.1.-, 3.6.1.13, 3.6.1.21), encoded by SCJ28572.1 or SCI82132.1 or SCI21865.1.
- ADP + trdrd → H2O + dADP + trdox in the cytosol. 2'-Deoxyadenosine 5'-diphosphate:oxidized-thioredoxin 2'-oxidoreductase (EC 1.17.4.1), encoded by SCI40928.1 or SCI40903.1.
- Pyruvate + GTP → GDP + Phosphoenolpyruvate + H+ in the cytosol. GTP:pyruvate 2-O-phosphotransferase (EC 2.7.1.40), encoded by SCI64701.1 or SCI79944.1.
- ATP + GTP → Guanosine 5'-triphosphate,3'-diphosphate + AMP + 2 H+ in the cytosol. ATP:GTP 3'-diphosphotransferase (EC 2.7.6.5), encoded by SCJ05463.1 or SCJ04747.1 or SCI38976.1 or SCJ63789.1 or SCI44856.1 or SCI11615.1.
- H2O + GTP → Phosphate + GDP + H+ in the cytosol. GTP phosphohydrolase (vesicle-releasing) (EC 3.6.1.15, 3.6.1.5, 3.6.5.1), encoded by SCI72078.1 or SCJ52379.1.
- H2O + dAMP → Phosphate + Deoxyadenosine in the cytosol. 2'-Deoxyadenosine 5'-monophosphate phosphohydrolase (EC 3.1.3.5), encoded by SCI73040.1 or SCJ30677.1 or SCI88121.1 or SCI64409.1.
- H2O + H+ + Deoxyadenosine → NH3 + Deoxyinosine in the cytosol. Deoxyadenosine aminohydrolase (EC 3.5.4.4), encoded by SCI39825.1.
- H2O + GTP → PPi + 2 H+ + GMP in the cytosol. GTP diphosphohydrolase (diphosphate-forming) (EC 3.6.1.19, 3.6.1.8), encoded by SCI71191.1.
- GDP + trdrd → H2O + dGDP + trdox in the cytosol. 2'-Deoxyguanosine 5'-diphosphate:oxidized-thioredoxin 2'-oxidoreductase (EC 1.17.4.1), encoded by SCI39564.1 or SCI33983.1 or SCI15246.1 or SCI40928.1 or SCI40903.1.
- ATP + CO2 + NH3 ⇌ ADP + 2 H+ + Carbamoylphosphate in the cytosol. ATP:carbamate phosphotransferase (EC 2.7.2.2), encoded by SCI35795.1.
- H2O + ATP → PPi + AMP + 2 H+ in the cytosol. ATP diphosphohydrolase (diphosphate-forming) (EC 3.6.1.8), encoded by SCI71191.1.
- dITP + H2O → dIMP + PPi + 2 H+ in the cytosol. 2'-Deoxyinosine-5'-triphosphate pyrophosphohydrolase (EC 3.6.1.-, 3.6.1.19), encoded by SCI40755.1 or SCI71537.1.
- ATP + trdrd → H2O + dATP + trdox in the cytosol. 2'-Deoxyadenosine 5'-triphosphate:oxydized-thioredoxin 2'-oxidoreductase (EC 1.17.4.2), encoded by SCI81666.1 or SCI09510.1 or SCJ36328.1.
- 5-Hydroxy-2-oxo-4-ureido-2,5-dihydro-1H-imidazole-5-carboxylate → (R)-Allantoin + CO2 in the cytosol. rxn04457, no gene assigned.
- ATP + GDP → ADP + GTP in the cytosol. ATP:GDP phosphotransferase (EC 2.7.4.6), no gene assigned.

Subsystem: Purine metabolism